# Nitrogen cycle - Cruoricaptor ignavus
KEGG pathway civ01310
Organism: Cruoricaptor ignavus (Prokaryotes > Bacteria > Bacteroidota > Cruoricaptor)
Genes are placed on KEGG's reference pathway by orthology. The organism may not use every step.
Only part of this genome's gene assignments is listed here.
Class: Pathway map

Reactions:
Nitrite => Nitric oxide. Nitric oxide + H2O + Ferricytochrome c <=> Nitrite + Ferrocytochrome c + H+ (R00783, EC 1.7.2.1). Catalysed by nitrite reductase (NO-forming): nirK (IMZ16_03080).
Nitrite => Nitric oxide. Nitric oxide + H2O + Oxidized azurin <=> Nitrite + Reduced azurin + H+ (R00785, EC 1.7.2.1). Catalysed by nitrite reductase (NO-forming): nirK.
